One subsystem of KBase model GCF_000317675.1, a genome-scale metabolic model of Cyanobacterium aponinum PCC 10605: 3 reactions and 1 gene.
The model file names no subsystems; reactions are grouped by the subsystem or pathway that their identifiers have in BiGG, VMH, KEGG or MetaCyc, so a group may be only a fragment of its pathway.

1. salicylate,NADH:oxygen oxidoreductase (1-hydroxylating,decarboxylating), EC 1.14.13.1
   NADH + O2 + 2 H+ + 3-Methylsalicylate → H2O + NAD + CO2 + 3-Methylcatechol  (cytosol)
   Genes: CYAN10605_RS15115

2. salicylate,NADH:oxygen oxidoreductase (1-hydroxylating,decarboxylating), EC 1.14.13.1
   NADH + O2 + 2 H+ + m-Cresotic acid → H2O + NAD + CO2 + 4-Methylcatechol  (cytosol)
   Genes: CYAN10605_RS15115

3. salicylate,NADH:oxygen oxidoreductase (1-hydroxylating,decarboxylating), EC 1.14.13.1
   NADH + O2 + 2 H+ + 4-Hydroxymethylsalicylate → H2O + NAD + CO2 + 4-Hydroxymethylcatechol  (cytosol)
   Genes: CYAN10605_RS15115

Subsystem: Naphthalene degradation